1807756.0 (lanl/friendlyNets): Valine, leucine and isoleucine biosynthesis
Organism: Bacteroidales bacterium H8
11 reactions and 18 genes.
The model file names no subsystems; reactions are grouped by the subsystem or pathway that their identifiers have in BiGG, VMH, KEGG or MetaCyc, so a group may be only a fragment of its pathway.

- H2O + Acetyl-CoA + 3-Methyl-2-oxobutanoate → 2-Isopropylmalate + CoA + H+ in the cytosol. acetyl-CoA:3-methyl-2-oxobutanoate C-acetyltransferase (thioester-hydrolysing, carboxymethyl-forming) (EC 2.3.3.13, 4.1.3.12), encoded by MDA3821383.1.
- 2-Isopropylmalate ⇌ H2O + 2-Isopropylmaleate in the cytosol. 2-Isopropylmalate hydro-lyase (EC 4.2.1.33), encoded by MDA3822714.1 or MDA3823048.1 or MDA3824230.1 or MDA3823047.1 or MDA3822713.1 or MDA3824228.1 or ((MDA3822714.1 or MDA3823048.1) and (MDA3824230.1 or MDA3823047.1 or MDA3822713.1 or MDA3824228.1)).
- 3-Isopropylmalate ⇌ 2-Isopropylmaleate + H2O in the cytosol. 3-Isopropylmalate hydro-lyase (EC 4.2.1.33), encoded by MDA3822714.1 or MDA3823048.1 or MDA3824230.1 or MDA3823047.1 or MDA3822713.1 or MDA3824228.1 or ((MDA3822714.1 or MDA3823048.1) and (MDA3824230.1 or MDA3823047.1 or MDA3822713.1 or MDA3824228.1)).
- 2,3-Dihydroxy-3-methylvalerate + NADP ⇌ (R)-3-Hydroxy-3-methyl-2-oxopentanoate + NADPH + H+ in the cytosol. (R)-2,3-Dihydroxy-3-methylpentanoate:NADP+ oxidoreductase (isomerizing) (EC 1.1.1.86), encoded by MDA3824013.1.
- NAD + 3-Isopropylmalate ⇌ 2-isopropyl-3-oxosuccinate + NADH + H+ in the cytosol. 3-Isopropylmalate:NAD+ oxidoreductase (EC 1.1.1.85), encoded by MDA3821971.1 or MDA3822196.1 or MDA3822716.1.
- H+ + 2-isopropyl-3-oxosuccinate → CO2 + 4MOP in the cytosol. 2-Oxo-4-methyl-3-carboxypentanoate decarboxylation, no gene assigned.
- 2,3-Dihydroxy-3-methylvalerate → H2O + 3MOP in the cytosol. (R)-2,3-Dihydroxy-3-methylpentanoate hydro-lyase (EC 4.2.1.9), encoded by MDA3821355.1 or MDA3821848.1.
- NADH + CO2 + 2-Oxobutyrate ⇌ D-erythro-3-Methylmalate + NAD in the cytosol. (2R,3S)-3-methylmalate:NAD+ oxidoreductase (EC 1.1.1.85), encoded by MDA3821971.1 or MDA3822196.1 or MDA3822716.1.
- NADP + 2,3-Dihydroxy-isovalerate ⇌ 2-Oxo-3-hydroxyisovalerate + NADPH + H+ in the cytosol. (R)-2,3-Dihydroxy-3-methylbutanoate:NADP+ oxidoreductase (isomerizing) (EC 1.1.1.86), encoded by MDA3824013.1.
- H2O + Pyruvate + Acetyl-CoA → D-Citramalate + CoA + H+ in the cytosol. rxn05109 (EC 2.3.1.182), encoded by MDA3822715.1.
- Pyruvate + H+ + 2-Oxobutyrate → 2-Aceto-2-hydroxybutanoate + CO2 in the cytosol. pyruvate:2-oxobutanoate acetaldehydetransferase (decarboxylating) (EC 2.2.1.6), encoded by MDA3824012.1 or MDA3821849.1 or MDA3821356.1 or MDA3824011.1.